Path2Models BMID000000141650: Butanoate metabolism
Organism: Cyanothece sp. (strain PCC 8801)
8 reactions and 15 genes.
The model assigns no subsystems; reactions are grouped by the KEGG pathway of their KEGG reaction, so a group may be only a fragment of its pathway. Arrows are two-way because the pipeline did not curate directions.

- 2 H(+) + NADH(2-) + succinate(2-) <-> 4-oxobutanoate + H2O + NAD(+) in the intracellular. Succinate-semialdehyde:NAD+ oxidoreductase (EC 1.2.1.16, 1.2.1.24), encoded by PCC8801_4169.
- 2 H(+) + succinate(2-) + NADPH <-> 4-oxobutanoate + H2O + NADP(+) in the intracellular. Succinate-semialdehyde:NADP+ oxidoreductase (EC 1.2.1.16, 1.2.1.79), encoded by PCC8801_4169 or MetaCyc_GHLK_4220_MONOMER.
- H(+) + butanal + NADPH <-> butan-1-ol + NADP(+) in the intracellular. R03545 (EC 1.1.1.-), no gene assigned.
- H(+) + butanoyl-CoA + NADPH <-> butanal + CoA + NADP(+) in the intracellular. butanal:NADP+ oxidoreductase (CoA-acylating) (EC 1.2.1.10, 1.2.1.57), no gene assigned.
- succinate(2-) + Ubiquinone <-> Ubiquinol + fumarate(2-) in the intracellular. Succinate:ubiquinone oxidoreductase (EC 1.3.5.1), encoded by PCC8801_0395 or PCC8801_1856.
- H(+) + 2 pyruvate <-> CO(2) + 2-acetyllactate in the intracellular. pyruvate:pyruvate acetaldehydetransferase (decarboxylating) (EC 2.2.1.6, 4.1.3.18), encoded by PCC8801_0902 or PCC8801_2457 or PCC8801_4168 or MetaCyc_GHLK_909_MONOMER or MetaCyc_GHLK_2482_MONOMER or MetaCyc_GHLK_4219_MONOMER.
- H(+) + CO(2) + reduced ferredoxin + acetyl-CoA(4-) <-> CoA + oxidized ferredoxin + pyruvate in the intracellular. pyruvate:ferredoxin 2-oxidoreductase (CoA-acetylating) (EC 1.2.7.-, 1.2.7.1), encoded by PCC8801_1231 or PCC8801_2883 or PCC8801_3920 or PCC8801_4151 or PCC8801_3918.
- CoA + pyruvate <-> acetyl-CoA(4-) + formate in the intracellular. Acetyl-CoA:formate C-acetyltransferase (EC 1.97.1.4, 2.3.1.54), encoded by PCC8801_1231 or PCC8801_2883 or PCC8801_3920 or PCC8801_4151.